BL (cumbof/muODE): 1,3-propanediol biosynthesis (engineered)
Organism: an organism or community that the file does not name
66 reactions and 6 genes.

- ATP + D-Fructose => H+ + ADP + D-fructose-6-phosphate in the cytosol. ATP:D-fructose 6-phosphotransferase (EC 2.7.1.1, 2.7.1.2), encoded by CP001095_1_563 or CP001095_1_726.
- ATP + D-fructose-6-phosphate => H+ + ADP + D-fructose-1,6-bisphosphate in the cytosol. ATP:D-fructose-6-phosphate 1-phosphotransferase (EC 2.7.1.11), no gene assigned.
- D-fructose-1,6-bisphosphate <=> Glycerone-phosphate + Glyceraldehyde3-phosphate in the cytosol. D-fructose-1,6-bisphosphate D-glyceraldehyde-3-phosphate-lyase (glycerone-phosphate-forming) (EC 4.1.2.13), encoded by CP001095_1_119.
- H+ + NADH + Glycerone-phosphate => NAD + Glycerol-3-phosphate in the cytosol. sn-Glycerol-3-phosphate:NAD+ 2-oxidoreductase (EC 1.1.1.94), encoded by CP001095_1_315.
- H2O + Glycerol-3-phosphate => Phosphate + Glycerol in the cytosol. sn-glycerol-3-phosphate phosphohydrolase (EC 3.1.3.21), encoded by CP001095_1_1927.
- Sedoheptulose 1,7-bisphosphate <=> D-Erythrose4-phosphate + Glycerone-phosphate in the cytosol. Sedoheptulose 1,7-bisphosphate D-glyceraldehyde-3-phosphate-lyase (EC 4.1.2.13), encoded by CP001095_1_119.
- D-fructose-1-phosphate <=> Glycerone-phosphate + D-Glyceraldehyde in the cytosol. D-Fructose 1-phosphate D-glyceraldehyde-3-phosphate-lyase (EC 4.1.2.13), encoded by CP001095_1_119.
- 1,6-di-O-phosphonato-beta-D-fructofuranose <=> Glycerone-phosphate + Glyceraldehyde3-phosphate in the cytosol. beta-D-fructose-1,6-bisphosphate D-glyceraldehyde-3-phosphate-lyase (glycerone-phosphate-forming) (EC 4.1.2.13), encoded by CP001095_1_119.
- CTP + D-fructose-6-phosphate => H+ + CDP + D-fructose-1,6-bisphosphate in the cytosol. CTP:D-fructose-6-phosphate 1-phosphotransferase (EC 2.7.1.11), no gene assigned.
- UTP + D-fructose-6-phosphate => H+ + UDP + D-fructose-1,6-bisphosphate in the cytosol. UTP:D-fructose-6-phosphate 1-phosphotransferase (EC 2.7.1.11), no gene assigned.
- ITP + D-fructose-6-phosphate => H+ + IDP + D-fructose-1,6-bisphosphate in the cytosol. ITP:D-fructose-6-phosphate 1-phosphotransferase (EC 2.7.1.11), no gene assigned.
- D-glucose-6-phosphate <=> D-fructose-6-phosphate in the cytosol. D-glucose-6-phosphate aldose-ketose-isomerase (EC 5.3.1.9), encoded by CP001095_1_415.
- beta-D-Glucose 6-phosphate <=> D-fructose-6-phosphate in the cytosol. beta-D-Glucose 6-phosphate ketol-isomerase (EC 5.3.1.9), encoded by CP001095_1_415.
- ITP + D-Fructose => H+ + IDP + D-fructose-6-phosphate in the cytosol. ITP:D-fructose 6-phosphotransferase (EC 2.7.1.1, 2.7.1.2), encoded by CP001095_1_563 or CP001095_1_726.
- D-Fructose + dATP => H+ + D-fructose-6-phosphate + dADP in the cytosol. dATP:D-fructose 6-phosphotransferase (EC 2.7.1.1, 2.7.1.2), encoded by CP001095_1_563 or CP001095_1_726.
- ATP + D-Mannose => H+ + ADP + D-mannose-6-phosphate in the cytosol. ATP:D-mannose 6-phosphotransferase (EC 2.7.1.1, 2.7.1.2), encoded by CP001095_1_563 or CP001095_1_726.
- ITP + D-Mannose => H+ + IDP + D-mannose-6-phosphate in the cytosol. ITP:D-mannose 6-phosphotransferase (EC 2.7.1.1, 2.7.1.2), encoded by CP001095_1_563 or CP001095_1_726.
- dATP + D-Mannose => H+ + dADP + D-mannose-6-phosphate in the cytosol. dATP:D-mannose 6-phosphotransferase (EC 2.7.1.1, 2.7.1.2), encoded by CP001095_1_563 or CP001095_1_726.
- beta-D-Glucose + ATP => H+ + ADP + beta-D-Glucose 6-phosphate in the cytosol. ATP:beta-D-glucose 6-phosphotransferase (EC 2.7.1.1, 2.7.1.2), encoded by CP001095_1_563 or CP001095_1_726.
- D-glucose-6-phosphate <=> beta-D-Glucose 6-phosphate in the cytosol. alpha-D-Glucose 6-phosphate ketol-isomerase (EC 5.3.1.9), encoded by CP001095_1_415.
- ATP + Sedoheptulose7-phosphate => H+ + ADP + Sedoheptulose 1,7-bisphosphate in the cytosol. ATP:Sedoheptulose 7-phosphate 1-phosphotransferase (EC 2.7.1.11), no gene assigned.
- CTP + Sedoheptulose7-phosphate => H+ + CDP + Sedoheptulose 1,7-bisphosphate in the cytosol. CTP:Sedoheptulose 7-phosphate 1-phosphotransferase (EC 2.7.1.11), no gene assigned.
- UTP + Sedoheptulose7-phosphate => H+ + UDP + Sedoheptulose 1,7-bisphosphate in the cytosol. UTP:Sedoheptulose 7-phosphate 1-phosphotransferase (EC 2.7.1.11), no gene assigned.
- ITP + Sedoheptulose7-phosphate => H+ + IDP + Sedoheptulose 1,7-bisphosphate in the cytosol. ITP:Sedoheptulose 7-phosphate 1-phosphotransferase (EC 2.7.1.11), no gene assigned.
- ATP + GLUM => H+ + ADP + D-Glucosamine phosphate in the cytosol. ATP:D-glucosamine 6-phosphotransferase (EC 2.7.1.1, 2.7.1.2), encoded by CP001095_1_563 or CP001095_1_726.
- ITP + GLUM => H+ + IDP + D-Glucosamine phosphate in the cytosol. ITP:D-glucosamine 6-phosphotransferase (EC 2.7.1.1, 2.7.1.2), encoded by CP001095_1_563 or CP001095_1_726.
- dATP + GLUM => H+ + D-Glucosamine phosphate + dADP in the cytosol. dATP:D-glucosamine 6-phosphotransferase (EC 2.7.1.1, 2.7.1.2), encoded by CP001095_1_563 or CP001095_1_726.
- ATP + D-Hexose => ADP + D-Hexose 6-phosphate in the cytosol. ATP:D-hexose 6-phosphotransferase (EC 2.7.1.1, 2.7.1.2), encoded by CP001095_1_563 or CP001095_1_726.
- ITP + D-Hexose => IDP + D-Hexose 6-phosphate in the cytosol. ITP:D-hexose 6-phosphotransferase (EC 2.7.1.1, 2.7.1.2), encoded by CP001095_1_563 or CP001095_1_726.
- dATP + D-Hexose => dADP + D-Hexose 6-phosphate in the cytosol. dATP:D-hexose 6-phosphotransferase (EC 2.7.1.1, 2.7.1.2), encoded by CP001095_1_563 or CP001095_1_726.
- ATP + Sorbitol => H+ + ADP + Sorbitol 6-phosphate in the cytosol. ATP:D-hexose 6-phosphotransferase (EC 2.7.1.1, 2.7.1.2), encoded by CP001095_1_563 or CP001095_1_726.
- ITP + Sorbitol => H+ + IDP + Sorbitol 6-phosphate in the cytosol. ITP:D-hexose 6-phosphotransferase (EC 2.7.1.1, 2.7.1.2), encoded by CP001095_1_563 or CP001095_1_726.
- dATP + Sorbitol => H+ + dADP + Sorbitol 6-phosphate in the cytosol. dATP:D-hexose 6-phosphotransferase (EC 2.7.1.1, 2.7.1.2), encoded by CP001095_1_563 or CP001095_1_726.
- ATP + D-Tagatose 6-phosphate => H+ + ADP + D-Tagatose 1,6-biphosphate in the cytosol. ATP:D-tagatose-6-phosphate 1-phosphotransferase (EC 2.7.1.11), no gene assigned.
- CTP + D-Tagatose 6-phosphate => H+ + CDP + D-Tagatose 1,6-biphosphate in the cytosol. CTP:D-Tagatose 6-phosphate 1-phosphotransferase (EC 2.7.1.11), no gene assigned.
- UTP + D-Tagatose 6-phosphate => H+ + UDP + D-Tagatose 1,6-biphosphate in the cytosol. UTP:D-Tagatose 6-phosphate 1-phosphotransferase (EC 2.7.1.11), no gene assigned.
- ITP + D-Tagatose 6-phosphate => H+ + IDP + D-Tagatose 1,6-biphosphate in the cytosol. ITP:D-Tagatose 6-phosphate 1-phosphotransferase (EC 2.7.1.11), no gene assigned.
- D-Glucose [extracellular space] + H+ [extracellular space] => H+ [cytosol] + D-Glucose [cytosol]. D-glucose transport in via proton symport, no gene assigned.
- D-Glucose + ATP => H+ + ADP + D-glucose-6-phosphate in the cytosol. ATP:D-glucose 6-phosphotransferase (EC 2.7.1.1, 2.7.1.2), encoded by CP001095_1_563 or CP001095_1_726.
- D-Glucose + ITP => H+ + D-glucose-6-phosphate + IDP in the cytosol. ITP:D-glucose 6-phosphotransferase (EC 2.7.1.1, 2.7.1.2), encoded by CP001095_1_563 or CP001095_1_726.
- D-Glucose + dATP => H+ + D-glucose-6-phosphate + dADP in the cytosol. dATP:D-glucose 6-phosphotransferase (EC 2.7.1.1, 2.7.1.2), encoded by CP001095_1_563 or CP001095_1_726.
- H2O + DL-Glyceryl 1-phosphate => Phosphate + H+ + Glycerol in the cytosol. sn-glycerol-1-phosphate phosphohydrolase (EC 3.1.3.21), encoded by CP001095_1_1927.
- ITP + ALPHA-D-GLUCOSE => H+ + IDP + 6-O-phosphonato-alpha-D-glucopyranose in the cytosol. ITP:D-glucose 6-phosphotransferase (EC 2.7.1.1, 2.7.1.2), encoded by CP001095_1_563 or CP001095_1_726.
- 6-O-phosphonato-alpha-D-glucopyranose <=> 6-O-phosphonato-beta-D-fructofuranose in the cytosol. alpha-D-Glucose 6-phosphate ketol-isomerase (EC 5.3.1.9), encoded by CP001095_1_415.
- CTP + 6-O-phosphonato-beta-D-fructofuranose => H+ + CDP + 1,6-di-O-phosphonato-beta-D-fructofuranose in the cytosol. CTP:D-fructose-6-phosphate 1-phosphotransferase (EC 2.7.1.11), no gene assigned.
- UTP + 6-O-phosphonato-beta-D-fructofuranose => H+ + UDP + 1,6-di-O-phosphonato-beta-D-fructofuranose in the cytosol. UTP:D-fructose-6-phosphate 1-phosphotransferase (EC 2.7.1.11), no gene assigned.
- ITP + 6-O-phosphonato-beta-D-fructofuranose => H+ + IDP + 1,6-di-O-phosphonato-beta-D-fructofuranose in the cytosol. ITP:D-fructose-6-phosphate 1-phosphotransferase (EC 2.7.1.11), no gene assigned.
- ATP + 6-O-phosphonato-beta-D-fructofuranose => H+ + ADP + 1,6-di-O-phosphonato-beta-D-fructofuranose in the cytosol. ATP:D-fructose-6-phosphate 1-phosphotransferase (EC 2.7.1.11), no gene assigned.
- beta-D-Glucose + ITP => H+ + IDP + beta-D-Glucose 6-phosphate in the cytosol. ITP:D-glucose 6-phosphotransferase (EC 2.7.1.1, 2.7.1.2), encoded by CP001095_1_563 or CP001095_1_726.
- ATP + D-Fructose => H+ + ADP + 6-O-phosphonato-beta-D-fructofuranose in the cytosol. ATP:D-fructose 6-phosphotransferase (EC 2.7.1.1, 2.7.1.2), encoded by CP001095_1_563 or CP001095_1_726.
- ITP + D-Fructose => H+ + IDP + 6-O-phosphonato-beta-D-fructofuranose in the cytosol. ITP:D-fructose 6-phosphotransferase (EC 2.7.1.1, 2.7.1.2), encoded by CP001095_1_563 or CP001095_1_726.
- dATP + ALPHA-D-GLUCOSE => H+ + dADP + 6-O-phosphonato-alpha-D-glucopyranose in the cytosol. dATP:D-glucose 6-phosphotransferase (EC 2.7.1.1, 2.7.1.2), encoded by CP001095_1_563 or CP001095_1_726.
- beta-D-Glucose + dATP => H+ + dADP + beta-D-Glucose 6-phosphate in the cytosol. dATP:D-glucose 6-phosphotransferase (EC 2.7.1.1, 2.7.1.2), encoded by CP001095_1_563 or CP001095_1_726.
- D-Fructose + dATP => H+ + dADP + 6-O-phosphonato-beta-D-fructofuranose in the cytosol. dATP:D-fructose 6-phosphotransferase (EC 2.7.1.1, 2.7.1.2), encoded by CP001095_1_563 or CP001095_1_726.
- ATP + ALPHA-D-MANNOSE => H+ + ADP + D-mannose-6-phosphate in the cytosol. ATP:D-mannose 6-phosphotransferase (EC 2.7.1.1, 2.7.1.2), encoded by CP001095_1_563 or CP001095_1_726.
- ATP + beta-D-Mannose => H+ + ADP + D-mannose-6-phosphate in the cytosol. ATP:D-mannose 6-phosphotransferase (EC 2.7.1.1, 2.7.1.2), encoded by CP001095_1_563 or CP001095_1_726.
- ITP + ALPHA-D-MANNOSE => H+ + IDP + D-mannose-6-phosphate in the cytosol. ITP:D-mannose 6-phosphotransferase (EC 2.7.1.1, 2.7.1.2), encoded by CP001095_1_563 or CP001095_1_726.
- ITP + beta-D-Mannose => H+ + IDP + D-mannose-6-phosphate in the cytosol. ITP:D-mannose 6-phosphotransferase (EC 2.7.1.1, 2.7.1.2), encoded by CP001095_1_563 or CP001095_1_726.
- dATP + ALPHA-D-MANNOSE => H+ + dADP + D-mannose-6-phosphate in the cytosol. dATP:D-mannose 6-phosphotransferase (EC 2.7.1.1, 2.7.1.2), encoded by CP001095_1_563 or CP001095_1_726.
- dATP + beta-D-Mannose => H+ + dADP + D-mannose-6-phosphate in the cytosol. dATP:D-mannose 6-phosphotransferase (EC 2.7.1.1, 2.7.1.2), encoded by CP001095_1_563 or CP001095_1_726.
- ATP + ALPHA-D-GLUCOSE => H+ + ADP + 6-O-phosphonato-alpha-D-glucopyranose in the cytosol. ATP:alpha-D-glucose 6-phosphotransferase (EC 2.7.1.1, 2.7.1.2), encoded by CP001095_1_563 or CP001095_1_726.
- ATP + beta-D-Glucosamine => H+ + ADP + D-Glucosamine phosphate in the cytosol. ATP:D-glucosamine 6-phosphotransferase (EC 2.7.1.1, 2.7.1.2), encoded by CP001095_1_563 or CP001095_1_726.
- ITP + beta-D-Glucosamine => H+ + IDP + D-Glucosamine phosphate in the cytosol. ITP:D-glucosamine 6-phosphotransferase (EC 2.7.1.1, 2.7.1.2), encoded by CP001095_1_563 or CP001095_1_726.
- dATP + beta-D-Glucosamine => H+ + D-Glucosamine phosphate + dADP in the cytosol. dATP:D-glucosamine 6-phosphotransferase (EC 2.7.1.1, 2.7.1.2), encoded by CP001095_1_563 or CP001095_1_726.
- ATP + FRUCTOSE => H+ + ADP + 6-O-phosphonato-beta-D-fructofuranose in the cytosol. ATP:D-fructose 6-phosphotransferase (EC 2.7.1.1, 2.7.1.2), encoded by CP001095_1_563 or CP001095_1_726.
- H2O + 2,3-dihydroxypropyl phosphate => Phosphate + Glycerol in the cytosol. alpha-glycerophosphatase (EC 3.1.3.21), encoded by CP001095_1_1927.

Genes: CP001095_1_563, CP001095_1_726, CP001095_1_415, CP001095_1_1927, CP001095_1_315, CP001095_1_119